# Metabolic pathways - Lonsdalea populi (part 2 of 7)
KEGG pathway lpop01100
Organism: Lonsdalea populi (Prokaryotes > Bacteria > Enterobacteria > Lonsdalea)
The steps and any description are KEGG's general ones. This genome's genes are matched to them by orthology.

[Histidine biosynthesis, PRPP => histidine (module M00026, complete in this genome)]
2. 1-(5-Phospho-D-ribosyl)-ATP <=> Phosphoribosyl-AMP. 1-(5-Phospho-D-ribosyl)-ATP + H2O <=> Phosphoribosyl-AMP + Diphosphate (R04035, EC 3.6.1.31). Catalysed by phosphoribosyl-AMP cyclohydrolase / phosphoribosyl-ATP pyrophosphohydrolase: I6N93_09135.
3. Phosphoribosyl-AMP <=> 5-(5-Phospho-D-ribosylaminoformimino)-1-(5-phosphoribosyl)-imidazole-4-carboxamide. Phosphoribosyl-AMP + H2O <=> 5-(5-Phospho-D-ribosylaminoformimino)-1-(5-phosphoribosyl)-imidazole-4-carboxamide (R04037, EC 3.5.4.19). Catalysed by phosphoribosyl-AMP cyclohydrolase / phosphoribosyl-ATP pyrophosphohydrolase: I6N93_09135.
4. 5-(5-Phospho-D-ribosylaminoformimino)-1-(5-phosphoribosyl)-imidazole-4-carboxamide <=> N-(5'-Phospho-D-1'-ribulosylformimino)-5-amino-1-(5''-phospho-D-ribosyl)-4-imidazolecarboxamide (R04640, EC 5.3.1.16). Catalysed by phosphoribosylformimino-5-aminoimidazole carboxamide ribotide isomerase: hisA (I6N93_09125).
5. N-(5'-Phospho-D-1'-ribulosylformimino)-5-amino-1-(5''-phospho-D-ribosyl)-4-imidazolecarboxamide <=> D-erythro-1-(Imidazol-4-yl)glycerol 3-phosphate. N-(5'-Phospho-D-1'-ribulosylformimino)-5-amino-1-(5''-phospho-D-ribosyl)-4-imidazolecarboxamide + L-Glutamine <=> D-erythro-1-(Imidazol-4-yl)glycerol 3-phosphate + 1-(5'-Phosphoribosyl)-5-amino-4-imidazolecarboxamide + L-Glutamate (R04558, EC 4.3.2.10). Catalysed by imidazole glycerol-phosphate synthase subunit HisF: hisF (I6N93_09130); imidazole glycerol-phosphate synthase subunit HisH: hisH (I6N93_09120).
6. D-erythro-1-(Imidazol-4-yl)glycerol 3-phosphate <=> 3-(Imidazol-4-yl)-2-oxopropyl phosphate. D-erythro-1-(Imidazol-4-yl)glycerol 3-phosphate <=> 3-(Imidazol-4-yl)-2-oxopropyl phosphate + H2O (R03457, EC 4.2.1.19). Catalysed by imidazoleglycerol-phosphate dehydratase / histidinol-phosphatase: hisB (I6N93_09115).
7. 3-(Imidazol-4-yl)-2-oxopropyl phosphate <=> L-Histidinol phosphate. L-Histidinol phosphate + 2-Oxoglutarate <=> 3-(Imidazol-4-yl)-2-oxopropyl phosphate + L-Glutamate (R03243, EC 2.6.1.9). Catalysed by histidinol-phosphate aminotransferase: hisC (I6N93_09110).
8. L-Histidinol phosphate <=> L-Histidinol. L-Histidinol phosphate + H2O <=> L-Histidinol + Orthophosphate (R03013, EC 3.1.3.15). Catalysed by imidazoleglycerol-phosphate dehydratase / histidinol-phosphatase: hisB.
9. L-Histidinol <=> L-Histidinal. L-Histidinol + NAD+ <=> L-Histidinal + NADH + H+ (R03012, EC 1.1.1.23). Catalysed by histidinol dehydrogenase: hisD (I6N93_09105).
10. L-Histidinal <=> L-Histidine. L-Histidinal + H2O + NAD+ <=> L-Histidine + NADH + H+ (R01163, EC 1.1.1.23). Catalysed by histidinol dehydrogenase: hisD.

[KDO2-lipid A biosynthesis, Raetz pathway, LpxL-LpxM type (module M00060, complete in this genome)]
1. UDP-N-acetyl-alpha-D-glucosamine <=> UDP-3-O-(3-hydroxytetradecanoyl)-N-acetylglucosamine. (3R)-3-Hydroxytetradecanoyl-[acyl-carrier protein] + UDP-N-acetyl-alpha-D-glucosamine <=> Acyl-carrier protein + UDP-3-O-(3-hydroxytetradecanoyl)-N-acetylglucosamine (R04567, EC 2.3.1.129). Catalysed by UDP-N-acetylglucosamine acyltransferase: lpxA (I6N93_04450).
2. UDP-3-O-(3-hydroxytetradecanoyl)-N-acetylglucosamine <=> UDP-3-O-(3-hydroxytetradecanoyl)-D-glucosamine. UDP-3-O-(3-hydroxytetradecanoyl)-N-acetylglucosamine + H2O <=> UDP-3-O-(3-hydroxytetradecanoyl)-D-glucosamine + Acetate (R04587, EC 3.5.1.108). Catalysed by UDP-3-O-[3-hydroxymyristoyl] N-acetylglucosamine deacetylase: lpxC (I6N93_02465).
3. UDP-3-O-(3-hydroxytetradecanoyl)-D-glucosamine <=> UDP-2,3-bis(3-hydroxytetradecanoyl)glucosamine. UDP-3-O-(3-hydroxytetradecanoyl)-D-glucosamine + (3R)-3-Hydroxytetradecanoyl-[acyl-carrier protein] <=> UDP-2,3-bis(3-hydroxytetradecanoyl)glucosamine + Acyl-carrier protein (R04550, EC 2.3.1.191). Catalysed by UDP-3-O-[3-hydroxymyristoyl] glucosamine N-acyltransferase: lpxD (I6N93_04440).
4. UDP-2,3-bis(3-hydroxytetradecanoyl)glucosamine <=> Lipid X. UDP-2,3-bis(3-hydroxytetradecanoyl)glucosamine + H2O <=> UMP + Lipid X (R04549, EC 3.6.1.54). Catalysed by UDP-2,3-diacylglucosamine hydrolase: lpxH (I6N93_11540).
5. UDP-2,3-bis(3-hydroxytetradecanoyl)glucosamine + Lipid X <=> Lipid A disaccharide. UDP-2,3-bis(3-hydroxytetradecanoyl)glucosamine + Lipid X <=> UDP + Lipid A disaccharide (R04606, EC 2.4.1.182). Catalysed by lipid-A-disaccharide synthase: lpxB (I6N93_04455).
6. Lipid A disaccharide <=> 2,3,2'3'-Tetrakis(3-hydroxytetradecanoyl)-D-glucosaminyl-1,6-beta-D-glucosamine 1,4'-bisphosphate. ATP + Lipid A disaccharide <=> ADP + 2,3,2'3'-Tetrakis(3-hydroxytetradecanoyl)-D-glucosaminyl-1,6-beta-D-glucosamine 1,4'-bisphosphate (R04657, EC 2.7.1.130). Catalysed by tetraacyldisaccharide 4'-kinase: lpxK (I6N93_08990).
7. 2,3,2'3'-Tetrakis(3-hydroxytetradecanoyl)-D-glucosaminyl-1,6-beta-D-glucosamine 1,4'-bisphosphate <=> 3-Deoxy-D-manno-octulosonyl-lipid IV(A). 2,3,2'3'-Tetrakis(3-hydroxytetradecanoyl)-D-glucosaminyl-1,6-beta-D-glucosamine 1,4'-bisphosphate + CMP-3-deoxy-D-manno-octulosonate <=> 3-Deoxy-D-manno-octulosonyl-lipid IV(A) + CMP (R04658, EC 2.4.99.12). Catalysed by 3-deoxy-D-manno-octulosonic-acid transferase: waaA (I6N93_00535).
8. 3-Deoxy-D-manno-octulosonyl-lipid IV(A) <=> KDO2-lipid IVA. 3-Deoxy-D-manno-octulosonyl-lipid IV(A) + CMP-3-deoxy-D-manno-octulosonate <=> KDO2-lipid IVA + CMP (R05074, EC 2.4.99.13). Catalysed by 3-deoxy-D-manno-octulosonic-acid transferase: waaA.
9. KDO2-lipid IVA <=> Lauroyl-KDO2-lipid IV(A). Dodecanoyl-[acyl-carrier protein] + KDO2-lipid IVA <=> Lauroyl-KDO2-lipid IV(A) + Acyl-carrier protein (R05146, EC 2.3.1.241). Catalysed by Kdo2-lipid IVA lauroyltransferase/acyltransferase: I6N93_06580.
10. Lauroyl-KDO2-lipid IV(A) <=> KDO2-lipid A. Tetradecanoyl-[acp] + Lauroyl-KDO2-lipid IV(A) <=> KDO2-lipid A + Acyl-carrier protein (R05075, EC 2.3.1.243). Catalysed by lauroyl-Kdo2-lipid IVA myristoyltransferase: lpxM (I6N93_08750).

[Glycolysis (Embden-Meyerhof pathway), glucose => pyruvate (module M00001, complete in this genome)]
1. alpha-D-Glucose <=> alpha-D-Glucose 6-phosphate. ATP + alpha-D-Glucose <=> ADP + alpha-D-Glucose 6-phosphate (R01786, EC 2.7.1.2). Catalysed by glucokinase: glk (I6N93_00100).
2. alpha-D-Glucose 6-phosphate <=> D-Fructose 6-phosphate. Reaction R13199 (pgi), as in step 9 of module M00004.
3. D-Fructose 6-phosphate <=> D-Fructose 1,6-bisphosphate. ATP + D-Fructose 6-phosphate <=> ADP + D-Fructose 1,6-bisphosphate (R00756, EC 2.7.1.11). Catalysed by 6-phosphofructokinase 1: I6N93_12495, pfkA (I6N93_16240).
4. D-Fructose 1,6-bisphosphate <=> Glycerone phosphate + D-Glyceraldehyde 3-phosphate (R01068, EC 4.1.2.13). Catalysed by fructose-bisphosphate aldolase, class II: fbaA (I6N93_01985).
5. Glycerone phosphate <=> D-Glyceraldehyde 3-phosphate. D-Glyceraldehyde 3-phosphate <=> Glycerone phosphate (R01015, EC 5.3.1.1). Catalysed by triosephosphate isomerase (TIM): tpiA (I6N93_16220).
6. D-Glyceraldehyde 3-phosphate <=> 3-Phospho-D-glyceroyl phosphate. D-Glyceraldehyde 3-phosphate + Orthophosphate + NAD+ <=> 3-Phospho-D-glyceroyl phosphate + NADH + H+ (R01061, EC 1.2.1.12). Catalysed by glyceraldehyde 3-phosphate dehydrogenase (phosphorylating): gapA (I6N93_08275).
7. 3-Phospho-D-glyceroyl phosphate <=> 3-Phospho-D-glycerate. ATP + 3-Phospho-D-glycerate <=> ADP + 3-Phospho-D-glyceroyl phosphate (R01512, EC 2.7.2.3). Catalysed by phosphoglycerate kinase: pgk (I6N93_01980).
8. 3-Phospho-D-glycerate <=> 2-Phospho-D-glycerate. 2-Phospho-D-glycerate <=> 3-Phospho-D-glycerate (R01518, EC 5.4.2.11). Catalysed by 2,3-bisphosphoglycerate-dependent phosphoglycerate mutase: gpmA (I6N93_05645), gpmA (I6N93_10065); 2,3-bisphosphoglycerate-dependent phosphoglycerate mutase: gpmB (I6N93_02050).
9. 2-Phospho-D-glycerate <=> Phosphoenolpyruvate. 2-Phospho-D-glycerate <=> Phosphoenolpyruvate + H2O (R00658, EC 4.2.1.11). Catalysed by enolase 1/2/3: eno (I6N93_03025).
10. Phosphoenolpyruvate <=> Pyruvate. ATP + Pyruvate <=> ADP + Phosphoenolpyruvate (R00200, EC 2.7.1.40). Catalysed by pyruvate kinase: pykF (I6N93_06980), pyk (I6N93_08740).

[Lysine biosynthesis, succinyl-DAP pathway, aspartate => lysine (module M00016, complete in this genome)]
1. L-Aspartate <=> 4-Phospho-L-aspartate. ATP + L-Aspartate <=> ADP + 4-Phospho-L-aspartate (R00480, EC 2.7.2.4). Catalysed by aspartate kinase: lysC (I6N93_01705); bifunctional aspartokinase / homoserine dehydrogenase 1: thrA (I6N93_02080); bifunctional aspartokinase / homoserine dehydrogenase 2: I6N93_16130.
2. 4-Phospho-L-aspartate <=> L-Aspartate 4-semialdehyde. L-Aspartate 4-semialdehyde + Orthophosphate + NADP+ <=> 4-Phospho-L-aspartate + NADPH + H+ (R02291, EC 1.2.1.11). Catalysed by aspartate-semialdehyde dehydrogenase: asd (I6N93_01125).
3. L-Aspartate 4-semialdehyde <=> (2S,4S)-4-Hydroxy-2,3,4,5-tetrahydrodipicolinate. L-Aspartate 4-semialdehyde + Pyruvate <=> (2S,4S)-4-Hydroxy-2,3,4,5-tetrahydrodipicolinate + H2O (R10147, EC 4.3.3.7). Catalysed by 4-hydroxy-tetrahydrodipicolinate synthase: dapA (I6N93_05170).
4. (2S,4S)-4-Hydroxy-2,3,4,5-tetrahydrodipicolinate <=> 2,3,4,5-Tetrahydrodipicolinate. 2,3,4,5-Tetrahydrodipicolinate + NAD+ + H2O <=> (2S,4S)-4-Hydroxy-2,3,4,5-tetrahydrodipicolinate + NADH + H+ (R04198, EC 1.17.1.8). Catalysed by 4-hydroxy-tetrahydrodipicolinate reductase: dapB (I6N93_02185). Alternatively: 2,3,4,5-Tetrahydrodipicolinate + NADP+ + H2O <=> (2S,4S)-4-Hydroxy-2,3,4,5-tetrahydrodipicolinate + NADPH + H+ (R04199, EC 1.17.1.8). Catalysed by 4-hydroxy-tetrahydrodipicolinate reductase: dapB.
5. 2,3,4,5-Tetrahydrodipicolinate <=> N-Succinyl-2-L-amino-6-oxoheptanedioate. Succinyl-CoA + 2,3,4,5-Tetrahydrodipicolinate + H2O <=> CoA + N-Succinyl-2-L-amino-6-oxoheptanedioate (R04365, EC 2.3.1.117). Catalysed by 2,3,4,5-tetrahydropyridine-2,6-dicarboxylate N-succinyltransferase: dapD (I6N93_04375).
6. N-Succinyl-2-L-amino-6-oxoheptanedioate <=> N-Succinyl-LL-2,6-diaminoheptanedioate. N-Succinyl-LL-2,6-diaminoheptanedioate + 2-Oxoglutarate <=> N-Succinyl-2-L-amino-6-oxoheptanedioate + L-Glutamate (R04475, EC 2.6.1.17). Catalysed by acetylornithine/N-succinyldiaminopimelate aminotransferase: I6N93_01320.
7. N-Succinyl-LL-2,6-diaminoheptanedioate <=> LL-2,6-Diaminoheptanedioate. N-Succinyl-LL-2,6-diaminoheptanedioate + H2O <=> Succinate + LL-2,6-Diaminoheptanedioate (R02734, EC 3.5.1.18). Catalysed by succinyl-diaminopimelate desuccinylase: dapE (I6N93_05210).
8. LL-2,6-Diaminoheptanedioate <=> meso-2,6-Diaminoheptanedioate (R02735, EC 5.1.1.7). Catalysed by diaminopimelate epimerase: dapF (I6N93_01040).
9. meso-2,6-Diaminoheptanedioate <=> L-Lysine. meso-2,6-Diaminoheptanedioate <=> L-Lysine + CO2 (R00451, EC 4.1.1.20). Catalysed by diaminopimelate decarboxylase: lysA (I6N93_02690), lysA (I6N93_03700).

[Pimeloyl-ACP biosynthesis, BioC-BioH pathway, malonyl-ACP => pimeloyl-ACP (module M00572, complete in this genome)]
1. Malonyl-[acyl-carrier protein] <=> Malonyl-[acp] methyl ester. S-Adenosyl-L-methionine + Malonyl-[acyl-carrier protein] <=> S-Adenosyl-L-homocysteine + Malonyl-[acp] methyl ester (R09543, EC 2.1.1.197). Catalysed by malonyl-CoA O-methyltransferase: bioC (I6N93_09815).
2. Malonyl-[acp] methyl ester <=> 3-Ketoglutaryl-[acp] methyl ester. Malonyl-[acp] methyl ester + Malonyl-[acyl-carrier protein] <=> 3-Ketoglutaryl-[acp] methyl ester + CO2 + Acyl-carrier protein (R10115, EC 2.3.1.179, 2.3.1.41). Catalysed by 3-oxoacyl-[acyl-carrier-protein] synthase I: fabB, I6N93_16955; 3-oxoacyl-[acyl-carrier-protein] synthase II: fabF, I6N93_16970.
3. 3-Ketoglutaryl-[acp] methyl ester <=> 3-Hydroxyglutaryl-[acp] methyl ester. 3-Ketoglutaryl-[acp] methyl ester + NADPH + H+ <=> 3-Hydroxyglutaryl-[acp] methyl ester + NADP+ (R10116, EC 1.1.1.100). Catalysed by 3-oxoacyl-[acyl-carrier protein] reductase: I6N93_00645, fabG, I6N93_10765.
4. 3-Hydroxyglutaryl-[acp] methyl ester <=> Enoylglutaryl-[acp] methyl ester. 3-Hydroxyglutaryl-[acp] methyl ester <=> Enoylglutaryl-[acp] methyl ester + H2O (R10117, EC 4.2.1.59). Catalysed by 3-hydroxyacyl-[acyl-carrier-protein] dehydratase: fabZ.
5. Enoylglutaryl-[acp] methyl ester <=> Glutaryl-[acp] methyl ester. Enoylglutaryl-[acp] methyl ester + NADPH + H+ <=> Glutaryl-[acp] methyl ester + NADP+ (R10118, EC 1.3.1.10). Catalysed by enoyl-[acyl-carrier protein] reductase I: fabI.
6. Glutaryl-[acp] methyl ester <=> 3-Ketopimeloyl-[acp] methyl ester. Glutaryl-[acp] methyl ester + Malonyl-[acyl-carrier protein] <=> 3-Ketopimeloyl-[acp] methyl ester + CO2 + Acyl-carrier protein (R10119, EC 2.3.1.179, 2.3.1.41). Catalysed by 3-oxoacyl-[acyl-carrier-protein] synthase I: fabB, I6N93_16955; 3-oxoacyl-[acyl-carrier-protein] synthase II: fabF, I6N93_16970.
7. 3-Ketopimeloyl-[acp] methyl ester <=> 3-Hydroxypimeloyl-[acp] methyl ester. 3-Ketopimeloyl-[acp] methyl ester + NADPH + H+ <=> 3-Hydroxypimeloyl-[acp] methyl ester + NADP+ (R10120, EC 1.1.1.100). Catalysed by 3-oxoacyl-[acyl-carrier protein] reductase: I6N93_00645, fabG, I6N93_10765.
8. 3-Hydroxypimeloyl-[acp] methyl ester <=> Enoylpimeloyl-[acp] methyl ester. 3-Hydroxypimeloyl-[acp] methyl ester <=> Enoylpimeloyl-[acp] methyl ester + H2O (R10121, EC 4.2.1.59). Catalysed by 3-hydroxyacyl-[acyl-carrier-protein] dehydratase: fabZ.
9. Enoylpimeloyl-[acp] methyl ester <=> Pimeloyl-[acyl-carrier protein] methyl ester. Enoylpimeloyl-[acp] methyl ester + NADPH + H+ <=> Pimeloyl-[acyl-carrier protein] methyl ester + NADP+ (R10122, EC 1.3.1.10). Catalysed by enoyl-[acyl-carrier protein] reductase I: fabI.
10. Pimeloyl-[acyl-carrier protein] methyl ester <=> Pimeloyl-[acyl-carrier protein]. Pimeloyl-[acyl-carrier protein] methyl ester + H2O <=> Pimeloyl-[acyl-carrier protein] + Methanol (R09725, EC 3.1.1.85). Catalysed by pimeloyl-[acyl-carrier protein] methyl ester esterase: bioH (I6N93_01165).

[Riboflavin biosynthesis, plants and bacteria, GTP => riboflavin/FMN/FAD (module M00125, complete in this genome)]
1. GTP <=> 2,5-Diamino-6-(5-phospho-D-ribosylamino)pyrimidin-4(3H)-one. GTP + 4 H2O <=> Formate + 2,5-Diamino-6-(5-phospho-D-ribosylamino)pyrimidin-4(3H)-one + 2 Orthophosphate (R00425, EC 3.5.4.25). Catalysed by GTP cyclohydrolase II: ribA (I6N93_07215).
2. 2,5-Diamino-6-(5-phospho-D-ribosylamino)pyrimidin-4(3H)-one <=> 5-Amino-6-(5'-phosphoribosylamino)uracil. 2,5-Diamino-6-(5-phospho-D-ribosylamino)pyrimidin-4(3H)-one + H2O <=> 5-Amino-6-(5'-phosphoribosylamino)uracil + Ammonia (R03459, EC 3.5.4.26). Catalysed by diaminohydroxyphosphoribosylaminopyrimidine deaminase / 5-amino-6-(5-phosphoribosylamino)uracil reductase: ribD (I6N93_04655).
3. 5-Amino-6-(5'-phosphoribosylamino)uracil <=> 5-Amino-6-(5'-phospho-D-ribitylamino)uracil. 5-Amino-6-(5'-phospho-D-ribitylamino)uracil + NADP+ <=> 5-Amino-6-(5'-phosphoribosylamino)uracil + NADPH + H+ (R03458, EC 1.1.1.193). Catalysed by diaminohydroxyphosphoribosylaminopyrimidine deaminase / 5-amino-6-(5-phosphoribosylamino)uracil reductase: ribD.
4. 5-Amino-6-(5'-phospho-D-ribitylamino)uracil <=> 5-Amino-6-(1-D-ribitylamino)uracil. 5-Amino-6-(5'-phospho-D-ribitylamino)uracil + H2O <=> 5-Amino-6-(1-D-ribitylamino)uracil + Orthophosphate (R07280, EC 3.1.3.104). Catalysed by FMN hydrolase / 5-amino-6-(5-phospho-D-ribitylamino)uracil phosphatase: yigB (I6N93_01055).
5. New starting compound: D-Ribulose 5-phosphate <=> L-3,4-Dihydroxybutan-2-one 4-phosphate. D-Ribulose 5-phosphate <=> L-3,4-Dihydroxybutan-2-one 4-phosphate + Formate (R07281, EC 4.1.99.12). Catalysed by 3,4-dihydroxy 2-butanone 4-phosphate synthase: ribB (I6N93_12660).
6. 5-Amino-6-(1-D-ribitylamino)uracil + L-3,4-Dihydroxybutan-2-one 4-phosphate <=> 6,7-Dimethyl-8-(D-ribityl)lumazine. 5-Amino-6-(1-D-ribitylamino)uracil + L-3,4-Dihydroxybutan-2-one 4-phosphate <=> 6,7-Dimethyl-8-(D-ribityl)lumazine + 2 H2O + Orthophosphate (R04457, EC 2.5.1.78). Catalysed by 6,7-dimethyl-8-ribityllumazine synthase: ribE (I6N93_04660).
7. 6,7-Dimethyl-8-(D-ribityl)lumazine <=> Riboflavin. 2 6,7-Dimethyl-8-(D-ribityl)lumazine <=> Riboflavin + 5-Amino-6-(1-D-ribitylamino)uracil (R00066, EC 2.5.1.9). Catalysed by riboflavin synthase: I6N93_07115.
8. Riboflavin <=> FMN. ATP + Riboflavin <=> ADP + FMN (R00549, EC 2.7.1.26). Catalysed by riboflavin kinase / FMN adenylyltransferase: ribF (I6N93_02160).
9. FMN <=> FAD. ATP + FMN <=> Diphosphate + FAD (R00161, EC 2.7.7.2). Catalysed by riboflavin kinase / FMN adenylyltransferase: ribF.

[Ubiquinone biosynthesis, prokaryotes, chorismate (+ polyprenyl-PP) => ubiquinol (module M00117, complete in this genome)]
1. Chorismate <=> 4-Hydroxybenzoate. 4-Hydroxybenzoate + Pyruvate <=> Chorismate (R01302, EC 4.1.3.40). Catalysed by chorismate lyase: ubiC (I6N93_14545).
2. 4-Hydroxybenzoate + all-trans-Polyprenyl diphosphate <=> 4-Hydroxy-3-polyprenylbenzoate. all-trans-Polyprenyl diphosphate + 4-Hydroxybenzoate <=> 4-Hydroxy-3-polyprenylbenzoate + Diphosphate (R05000, EC 2.5.1.39). Catalysed by 4-hydroxybenzoate polyprenyltransferase: ubiA (I6N93_14540).
3. 4-Hydroxy-3-polyprenylbenzoate <=> 2-Polyprenylphenol. 2-Polyprenylphenol + CO2 <=> 4-Hydroxy-3-polyprenylbenzoate (R04985, EC 4.1.1.98). Catalysed by 4-hydroxy-3-polyprenylbenzoate decarboxylase: ubiD (I6N93_00740); flavin prenyltransferase: I6N93_11075.
4. 2-Polyprenylphenol <=> 2-Polyprenyl-6-hydroxyphenol. 2-Polyprenylphenol + NADPH + H+ + Oxygen <=> 2-Polyprenyl-6-hydroxyphenol + NADP+ + H2O (R08768, EC 1.14.13.240). Catalysed by 2-polyprenylphenol 6-hydroxylase: ubiI (I6N93_14860).
5. 2-Polyprenyl-6-hydroxyphenol <=> 2-Polyprenyl-6-methoxyphenol. 2-Polyprenyl-6-hydroxyphenol + S-Adenosyl-L-methionine <=> 2-Polyprenyl-6-methoxyphenol + S-Adenosyl-L-homocysteine (R08769, EC 2.1.1.222). Catalysed by 2-polyprenyl-6-hydroxyphenyl methylase / 3-demethylubiquinone-9 3-methyltransferase: ubiG (I6N93_05000).
6. 2-Polyprenyl-6-methoxyphenol <=> 2-Methoxy-6-all-trans-polyprenyl-1,4-benzoquinol. 2-Polyprenyl-6-methoxyphenol + Oxygen <=> 2-Methoxy-6-all-trans-polyprenyl-1,4-benzoquinol + H2O (R12658, EC 1.14.13.-). Catalysed by 2-octaprenyl-6-methoxyphenol hydroxylase: ubiH (I6N93_14855).
7. 2-Methoxy-6-all-trans-polyprenyl-1,4-benzoquinol <=> 5-Methoxy-2-methyl-3-(all-trans-polyprenyl)benzene-1,4-diol. S-Adenosyl-L-methionine + 2-Methoxy-6-all-trans-polyprenyl-1,4-benzoquinol <=> S-Adenosyl-L-homocysteine + 5-Methoxy-2-methyl-3-(all-trans-polyprenyl)benzene-1,4-diol (R09737, EC 2.1.1.201). Catalysed by demethylmenaquinone methyltransferase / 2-methoxy-6-polyprenyl-1,4-benzoquinol methylase: ubiE (I6N93_00695).
8. 5-Methoxy-2-methyl-3-(all-trans-polyprenyl)benzene-1,4-diol <=> 3-Demethylubiquinol. 5-Methoxy-2-methyl-3-(all-trans-polyprenyl)benzene-1,4-diol + Reduced acceptor + Oxygen <=> 3-Demethylubiquinol + Acceptor + H2O (R12067, EC 1.14.99.60). Catalysed by 3-demethoxyubiquinol 3-hydroxylase: ubiF (I6N93_05355).
9. 3-Demethylubiquinol <=> Ubiquinol. S-Adenosyl-L-methionine + 3-Demethylubiquinol <=> S-Adenosyl-L-homocysteine + Ubiquinol (R12657, EC 2.1.1.64). Catalysed by 2-polyprenyl-6-hydroxyphenyl methylase / 3-demethylubiquinone-9 3-methyltransferase: ubiG.

[Methionine biosynthesis, aspartate => homoserine => methionine (module M00017, complete in this genome)]
1. L-Aspartate <=> 4-Phospho-L-aspartate. Reaction R00480 (lysC, thrA, I6N93_16130), as in step 1 of module M00016.
2. 4-Phospho-L-aspartate <=> L-Aspartate 4-semialdehyde. Reaction R02291 (asd), as in step 2 of module M00016.
3. L-Aspartate 4-semialdehyde <=> L-Homoserine. L-Homoserine + NAD+ <=> L-Aspartate 4-semialdehyde + NADH + H+ (R01773, EC 1.1.1.3). Catalysed by bifunctional aspartokinase / homoserine dehydrogenase 1: thrA; bifunctional aspartokinase / homoserine dehydrogenase 2: I6N93_16130. Alternatively: L-Homoserine + NADP+ <=> L-Aspartate 4-semialdehyde + NADPH + H+ (R01775, EC 1.1.1.3). Catalysed by bifunctional aspartokinase / homoserine dehydrogenase 1: thrA; bifunctional aspartokinase / homoserine dehydrogenase 2: I6N93_16130.
4. L-Homoserine <=> O-Succinyl-L-homoserine. Succinyl-CoA + L-Homoserine <=> CoA + O-Succinyl-L-homoserine (R01777, EC 2.3.1.46). Catalysed by homoserine O-succinyltransferase/O-acetyltransferase: metA (I6N93_01695).
5. O-Succinyl-L-homoserine <=> L-Cystathionine. O-Succinyl-L-homoserine + L-Cysteine <=> L-Cystathionine + Succinate (R03260, EC 2.5.1.48). Catalysed by cystathionine gamma-synthase: metB (I6N93_16135).
6. From the product of step 3: L-Homoserine <=> O-Phospho-L-homoserine. ATP + L-Homoserine <=> ADP + O-Phospho-L-homoserine (R01771, EC 2.7.1.39). Catalysed by homoserine kinase: thrB (I6N93_02085).
7. O-Phospho-L-homoserine <=> L-Cystathionine. Reaction R13363. No gene is listed for this step.
8. L-Cystathionine <=> L-Homocysteine. L-Cystathionine + H2O <=> L-Homocysteine + Ammonia + Pyruvate (R01286, EC 4.4.1.13). Catalysed by cysteine-S-conjugate beta-lyase: metC (I6N93_15320).
9. L-Homocysteine <=> L-Methionine. 5-Methyltetrahydropteroyltri-L-glutamate + L-Homocysteine <=> Tetrahydropteroyltri-L-glutamate + L-Methionine (R04405, EC 2.1.1.14). Catalysed by 5-methyltetrahydropteroyltriglutamate--homocysteine methyltransferase: metE (I6N93_00635).

[C5 isoprenoid biosynthesis, non-mevalonate pathway (module M00096, complete in this genome)]
1. D-Glyceraldehyde 3-phosphate + Pyruvate <=> 1-Deoxy-D-xylulose 5-phosphate. Pyruvate + D-Glyceraldehyde 3-phosphate <=> 1-Deoxy-D-xylulose 5-phosphate + CO2 (R05636, EC 2.2.1.7). Catalysed by 1-deoxy-D-xylulose-5-phosphate synthase: dxs (I6N93_04680).
2. 1-Deoxy-D-xylulose 5-phosphate <=> 2-C-Methyl-D-erythritol 4-phosphate. 2-C-Methyl-D-erythritol 4-phosphate + NADP+ <=> 1-Deoxy-D-xylulose 5-phosphate + NADPH + H+ (R05688, EC 1.1.1.267). Catalysed by 1-deoxy-D-xylulose-5-phosphate reductoisomerase: ispC (I6N93_04410).
3. 2-C-Methyl-D-erythritol 4-phosphate <=> 4-(Cytidine 5'-diphospho)-2-C-methyl-D-erythritol. 2-C-Methyl-D-erythritol 4-phosphate + CTP <=> 4-(Cytidine 5'-diphospho)-2-C-methyl-D-erythritol + Diphosphate (R05633, EC 2.7.7.60). Catalysed by 2-C-methyl-D-erythritol 4-phosphate cytidylyltransferase: ispD (I6N93_03090).
4. 4-(Cytidine 5'-diphospho)-2-C-methyl-D-erythritol <=> 2-Phospho-4-(cytidine 5'-diphospho)-2-C-methyl-D-erythritol. 4-(Cytidine 5'-diphospho)-2-C-methyl-D-erythritol + ATP <=> 2-Phospho-4-(cytidine 5'-diphospho)-2-C-methyl-D-erythritol + ADP (R05634, EC 2.7.1.148). Catalysed by 4-diphosphocytidyl-2-C-methyl-D-erythritol kinase: ispE (I6N93_07915).
5. 2-Phospho-4-(cytidine 5'-diphospho)-2-C-methyl-D-erythritol <=> 2-C-Methyl-D-erythritol 2,4-cyclodiphosphate. 2-Phospho-4-(cytidine 5'-diphospho)-2-C-methyl-D-erythritol <=> 2-C-Methyl-D-erythritol 2,4-cyclodiphosphate + CMP (R05637, EC 4.6.1.12). Catalysed by 2-C-methyl-D-erythritol 2,4-cyclodiphosphate synthase: ispF (I6N93_03095).
6. 2-C-Methyl-D-erythritol 2,4-cyclodiphosphate <=> 1-Hydroxy-2-methyl-2-butenyl 4-diphosphate. 2-C-Methyl-D-erythritol 2,4-cyclodiphosphate + 2 Reduced ferredoxin <=> 1-Hydroxy-2-methyl-2-butenyl 4-diphosphate + H2O + 2 Oxidized ferredoxin (R08689, EC 1.17.7.1). Catalysed by (E)-4-hydroxy-3-methylbut-2-enyl-diphosphate synthase: ispG (I6N93_11815). Alternatively: 1-Hydroxy-2-methyl-2-butenyl 4-diphosphate + H2O + Oxidized flavodoxin <=> 2-C-Methyl-D-erythritol 2,4-cyclodiphosphate + Reduced flavodoxin (R10859, EC 1.17.7.3). Catalysed by (E)-4-hydroxy-3-methylbut-2-enyl-diphosphate synthase: ispG.
7. 1-Hydroxy-2-methyl-2-butenyl 4-diphosphate <=> Isopentenyl diphosphate. 1-Hydroxy-2-methyl-2-butenyl 4-diphosphate + 2 Reduced ferredoxin + 2 H+ <=> Isopentenyl diphosphate + 2 Oxidized ferredoxin + H2O (R05884, EC 1.17.7.4). Catalysed by 4-hydroxy-3-methylbut-2-en-1-yl diphosphate reductase: ispH (I6N93_02180).
8. Isopentenyl diphosphate <=> Dimethylallyl diphosphate (R01123, EC 5.3.3.2). Catalysed by isopentenyl-diphosphate Delta-isomerase: idi (I6N93_05985).

[Thiamine biosynthesis, prokaryotes, AIR (+ DXP/tyrosine) => TMP/TPP (module M00127, complete in this genome)]
1. Sulfur-carrier protein <=> Adenylyl-[sulfur-carrier protein]. Sulfur-carrier protein + ATP <=> Adenylyl-[sulfur-carrier protein] + Diphosphate (R07459, EC 2.7.7.73). Catalysed by sulfur carrier protein ThiS adenylyltransferase: I6N93_15955.
2. Adenylyl-[sulfur-carrier protein] <=> Thiocarboxy-[sulfur-carrier protein]. [Enzyme]-S-sulfanylcysteine + Adenylyl-[sulfur-carrier protein] + Reduced acceptor <=> AMP + Thiocarboxy-[sulfur-carrier protein] + [Enzyme]-cysteine + Acceptor (R07461, EC 2.8.1.4). Catalysed by tRNA uracil 4-sulfurtransferase: thiI (I6N93_04695).
3. New starting compound: L-Tyrosine <=> Iminoglycine. L-Tyrosine + S-Adenosyl-L-methionine + Reduced acceptor <=> Iminoglycine + 4-Cresol + 5'-Deoxyadenosine + L-Methionine + Acceptor (R10246, EC 4.1.99.19). Catalysed by 2-iminoacetate synthase: thiH (I6N93_15970).
4. 1-Deoxy-D-xylulose 5-phosphate + Iminoglycine + Thiocarboxy-[sulfur-carrier protein] <=> 2-[(2R,5Z)-2-Carboxy-4-methylthiazol-5(2H)-ylidene]ethyl phosphate. 1-Deoxy-D-xylulose 5-phosphate + Iminoglycine + Thiocarboxy-[sulfur-carrier protein] <=> 2-[(2R,5Z)-2-Carboxy-4-methylthiazol-5(2H)-ylidene]ethyl phosphate + Sulfur-carrier protein + 2 H2O (R10247, EC 2.8.1.10). Catalysed by thiazole synthase: I6N93_15965.
5. 2-[(2R,5Z)-2-Carboxy-4-methylthiazol-5(2H)-ylidene]ethyl phosphate <=> 2-(2-Carboxy-4-methylthiazol-5-yl)ethyl phosphate. Reaction R09977. No gene is listed for this step.
6. New starting compound: Aminoimidazole ribotide <=> 4-Amino-2-methyl-5-(phosphooxymethyl)pyrimidine. Aminoimidazole ribotide + S-Adenosyl-L-methionine <=> 4-Amino-2-methyl-5-(phosphooxymethyl)pyrimidine + 5'-Deoxyadenosine + L-Methionine + Formate + CO (R03472, EC 4.1.99.17). Catalysed by phosphomethylpyrimidine synthase: thiC (I6N93_15945).
7. 4-Amino-2-methyl-5-(phosphooxymethyl)pyrimidine <=> 4-Amino-5-hydroxymethyl-2-methylpyrimidine diphosphate. ATP + 4-Amino-2-methyl-5-(phosphooxymethyl)pyrimidine <=> ADP + 4-Amino-5-hydroxymethyl-2-methylpyrimidine diphosphate (R04509, EC 2.7.4.7). Catalysed by hydroxymethylpyrimidine/phosphomethylpyrimidine kinase: thiD (I6N93_11710).
8. 4-Amino-5-hydroxymethyl-2-methylpyrimidine diphosphate + 2-(2-Carboxy-4-methylthiazol-5-yl)ethyl phosphate <=> Thiamin monophosphate. 4-Amino-5-hydroxymethyl-2-methylpyrimidine diphosphate + 2-(2-Carboxy-4-methylthiazol-5-yl)ethyl phosphate <=> Thiamin monophosphate + Diphosphate + CO2 (R10712, EC 2.5.1.3). Catalysed by thiamine-phosphate pyrophosphorylase: thiE (I6N93_15950).
9. Thiamin monophosphate <=> Thiamin diphosphate. ATP + Thiamin monophosphate <=> ADP + Thiamin diphosphate (R00617, EC 2.7.4.16). Catalysed by thiamine-monophosphate kinase: thiL (I6N93_04670).

[Deoxyribonucleotide biosynthesis, ADP/GDP/CDP/UDP => dATP/dGTP/dCTP/dUTP (module M00053, complete in this genome)]
1. ADP <=> dADP. dADP + Thioredoxin disulfide + H2O <=> Thioredoxin + ADP (R02017, EC 1.17.4.1). Catalysed by ribonucleoside-diphosphate reductase alpha chain: nrdE (I6N93_03765), nrdA (I6N93_04995); ribonucleoside-diphosphate reductase beta chain: nrdF (I6N93_03760), nrdB (I6N93_04990).
2. dADP <=> dATP. ATP + dADP <=> ADP + dATP (R01137, EC 2.7.4.6). Catalysed by nucleoside-diphosphate kinase: ndk (I6N93_11835).
3. New starting compound: GDP <=> dGDP. dGDP + Thioredoxin disulfide + H2O <=> GDP + Thioredoxin (R02019, EC 1.17.4.1). Catalysed by ribonucleoside-diphosphate reductase alpha chain: nrdE, nrdA; ribonucleoside-diphosphate reductase beta chain: nrdF, nrdB.
4. dGDP <=> dGTP. ATP + dGDP <=> ADP + dGTP (R01857, EC 2.7.4.6). Catalysed by nucleoside-diphosphate kinase: ndk.
5. New starting compound: CDP <=> dCDP. dCDP + Thioredoxin disulfide + H2O <=> Thioredoxin + CDP (R02024, EC 1.17.4.1). Catalysed by ribonucleoside-diphosphate reductase alpha chain: nrdE, nrdA; ribonucleoside-diphosphate reductase beta chain: nrdF, nrdB.
6. dCDP <=> dCTP. ATP + dCDP <=> ADP + dCTP (R02326, EC 2.7.4.6). Catalysed by nucleoside-diphosphate kinase: ndk.
7. New starting compound: UDP <=> dUDP. dUDP + Thioredoxin disulfide + H2O <=> Thioredoxin + UDP (R02018, EC 1.17.4.1). Catalysed by ribonucleoside-diphosphate reductase alpha chain: nrdE, nrdA; ribonucleoside-diphosphate reductase beta chain: nrdF, nrdB.
8. dUDP <=> dUTP. ATP + dUDP <=> ADP + dUTP (R02331, EC 2.7.4.6). Catalysed by nucleoside-diphosphate kinase: ndk.

[Gluconeogenesis, oxaloacetate => fructose-6P (module M00003, complete in this genome)]
1. Oxaloacetate <=> Phosphoenolpyruvate. ATP + Oxaloacetate <=> ADP + Phosphoenolpyruvate + CO2 (R00341, EC 4.1.1.49). Catalysed by phosphoenolpyruvate carboxykinase (ATP): pckA (I6N93_01215).
2. Phosphoenolpyruvate <=> 2-Phospho-D-glycerate. Reaction R00658 (eno), as in step 9 of module M00001.
3. 2-Phospho-D-glycerate <=> 3-Phospho-D-glycerate. Reaction R01518 (gpmA, gpmB), as in step 8 of module M00001.
4. 3-Phospho-D-glycerate <=> 3-Phospho-D-glyceroyl phosphate. Reaction R01512 (pgk), as in step 7 of module M00001.
5. 3-Phospho-D-glyceroyl phosphate <=> D-Glyceraldehyde 3-phosphate. Reaction R01061 (gapA), as in step 6 of module M00001.
6. D-Glyceraldehyde 3-phosphate <=> Glycerone phosphate. Reaction R01015 (tpiA), as in step 5 of module M00001.
7. Glycerone phosphate + D-Glyceraldehyde 3-phosphate <=> D-Fructose 1,6-bisphosphate. Reaction R01068 (fbaA), as in step 4 of module M00001.
8. D-Fructose 1,6-bisphosphate <=> D-Fructose 6-phosphate. D-Fructose 1,6-bisphosphate + H2O <=> D-Fructose 6-phosphate + Orthophosphate (R00762, EC 3.1.3.11). Catalysed by fructose-1,6-bisphosphatase II: glpX (I6N93_16200); fructose-1,6-bisphosphatase I: fbp (I6N93_01915).

[Siroheme biosynthesis, glutamyl-tRNA => siroheme (module M00846, complete in this genome)]
1. L-Glutamyl-tRNA(Glu) <=> (S)-4-Amino-5-oxopentanoate. Reaction R04109 (hemA), as in step 2 of module M00121.
2. (S)-4-Amino-5-oxopentanoate <=> 5-Aminolevulinate. Reaction R02272 (hemL), as in step 3 of module M00121.
3. 5-Aminolevulinate <=> Porphobilinogen. Reaction R00036 (hemB), as in step 4 of module M00121.
4. Porphobilinogen <=> Hydroxymethylbilane. Reaction R00084 (hemC), as in step 5 of module M00121.
5. Hydroxymethylbilane <=> Uroporphyrinogen III. Reaction R03165 (hemD), as in step 6 of module M00121.
6. Uroporphyrinogen III <=> Precorrin 2. 2 S-Adenosyl-L-methionine + Uroporphyrinogen III <=> 2 S-Adenosyl-L-homocysteine + Precorrin 2 (R03194, EC 2.1.1.107). Catalysed by uroporphyrin-III C-methyltransferase / precorrin-2 dehydrogenase / sirohydrochlorin ferrochelatase: cobA (I6N93_03060); uroporphyrin-III C-methyltransferase: cobA (I6N93_06165); uroporphyrin-III C-methyltransferase: hemX (I6N93_01015).
7. Precorrin 2 <=> Sirohydrochlorin. Precorrin 2 + NAD+ <=> Sirohydrochlorin + NADH + H+ (R03947, EC 1.3.1.76). Catalysed by uroporphyrin-III C-methyltransferase / precorrin-2 dehydrogenase / sirohydrochlorin ferrochelatase: cobA.
8. Sirohydrochlorin <=> Siroheme. Siroheme + 2 H+ <=> Fe2+ + Sirohydrochlorin (R02864, EC 4.99.1.4). Catalysed by uroporphyrin-III C-methyltransferase / precorrin-2 dehydrogenase / sirohydrochlorin ferrochelatase: cobA.

[Ubiquinone biosynthesis, O2-independent, prokaryotes, chorismate (+ polyprenyl-PP) => ubiquinol (module M00989, complete in this genome)]
1. Chorismate <=> 4-Hydroxybenzoate. Reaction R01302 (ubiC), as in step 1 of module M00117.
2. 4-Hydroxybenzoate + all-trans-Polyprenyl diphosphate <=> 4-Hydroxy-3-polyprenylbenzoate. Reaction R05000 (ubiA), as in step 2 of module M00117.
3. 4-Hydroxy-3-polyprenylbenzoate <=> 2-Polyprenylphenol. Reaction R04985 (ubiD, I6N93_11075), as in step 3 of module M00117.
4. 2-Polyprenylphenol <=> 2-Polyprenyl-6-hydroxyphenol. 2-Polyprenylphenol + Prephenate + Acceptor <=> 2-Polyprenyl-6-hydroxyphenol + Phenylpyruvate + CO2 + Reduced acceptor (R13439, EC 1.97.1.15). Catalysed by 2-(all-trans-polyprenyl)phenol 6-hydroxylase (prephenate) UbiU: I6N93_13950; 2-(all-trans-polyprenyl)phenol 6-hydroxylase (prephenate) UbiV: I6N93_13955.
5. 2-Polyprenyl-6-hydroxyphenol <=> 2-Polyprenyl-6-methoxyphenol. Reaction R08769 (ubiG), as in step 5 of module M00117.
6. 2-Polyprenyl-6-methoxyphenol <=> 2-Methoxy-6-all-trans-polyprenyl-1,4-benzoquinol. 2-Polyprenyl-6-methoxyphenol + Prephenate + Acceptor <=> 2-Methoxy-6-all-trans-polyprenyl-1,4-benzoquinol + Phenylpyruvate + CO2 + Reduced acceptor (R13440, EC 1.97.1.15). Catalysed by 2-(all-trans-polyprenyl)phenol 6-hydroxylase (prephenate) UbiU: I6N93_13950; 2-(all-trans-polyprenyl)phenol 6-hydroxylase (prephenate) UbiV: I6N93_13955.
7. 2-Methoxy-6-all-trans-polyprenyl-1,4-benzoquinol <=> 5-Methoxy-2-methyl-3-(all-trans-polyprenyl)benzene-1,4-diol. Reaction R09737 (ubiE), as in step 7 of module M00117.
